A KEGG organism pathway
Organism: Haemophilus influenzae 86-028NP (nontypeable) (Prokaryotes > Bacteria > other Gammaproteobacteria > Haemophilus)
Projected from a reference pathway through KEGG orthologs, so not all of it need apply to this organism.

## Reaction sequence 1 (genes listed for only part of it)
1) GTP => 2,5-Diamino-6-(5-phospho-D-ribosylamino)pyrimidin-4(3H)-one. GTP + 4 H2O <=> Formate + 2,5-Diamino-6-(5-phospho-D-ribosylamino)pyrimidin-4(3H)-one + 2 Orthophosphate (R00425, EC 3.5.4.25). Catalysed by GTP cyclohydrolase II: ribA (NTHI0309).
2) 2,5-Diamino-6-(5-phospho-D-ribosylamino)pyrimidin-4(3H)-one => 5-Amino-6-(5'-phosphoribosylamino)uracil. 2,5-Diamino-6-(5-phospho-D-ribosylamino)pyrimidin-4(3H)-one + H2O <=> 5-Amino-6-(5'-phosphoribosylamino)uracil + Ammonia (R03459, EC 3.5.4.26). Catalysed by diaminohydroxyphosphoribosylaminopyrimidine deaminase / 5-amino-6-(5-phosphoribosylamino)uracil reductase: ribD (NTHI1115).
3) 5-Amino-6-(5'-phosphoribosylamino)uracil => 5-Amino-6-(5'-phospho-D-ribitylamino)uracil. 5-Amino-6-(5'-phospho-D-ribitylamino)uracil + NADP+ <=> 5-Amino-6-(5'-phosphoribosylamino)uracil + NADPH + H+ (R03458, EC 1.1.1.193). Catalysed by diaminohydroxyphosphoribosylaminopyrimidine deaminase / 5-amino-6-(5-phosphoribosylamino)uracil reductase: ribD.
4) 5-Amino-6-(5'-phospho-D-ribitylamino)uracil => 5-Amino-6-(1-D-ribitylamino)uracil. Reaction R07280. No gene is listed for this step.
5) New starting compound: D-Ribulose 5-phosphate => L-3,4-Dihydroxybutan-2-one 4-phosphate. D-Ribulose 5-phosphate <=> L-3,4-Dihydroxybutan-2-one 4-phosphate + Formate (R07281, EC 4.1.99.12). Catalysed by 3,4-dihydroxy 2-butanone 4-phosphate synthase: ribB (NTHI0925).
6) 5-Amino-6-(1-D-ribitylamino)uracil + L-3,4-Dihydroxybutan-2-one 4-phosphate => 6,7-Dimethyl-8-(D-ribityl)lumazine. 5-Amino-6-(1-D-ribitylamino)uracil + L-3,4-Dihydroxybutan-2-one 4-phosphate <=> 6,7-Dimethyl-8-(D-ribityl)lumazine + 2 H2O + Orthophosphate (R04457, EC 2.5.1.78). Catalysed by 6,7-dimethyl-8-ribityllumazine synthase: ribH (NTHI1616).
7) 6,7-Dimethyl-8-(D-ribityl)lumazine => Riboflavin. 2 6,7-Dimethyl-8-(D-ribityl)lumazine <=> Riboflavin + 5-Amino-6-(1-D-ribitylamino)uracil (R00066, EC 2.5.1.9). Catalysed by riboflavin synthase: ribE (NTHI1429).
8) Riboflavin => FMN. ATP + Riboflavin <=> ADP + FMN (R00549, EC 2.7.1.26). Catalysed by riboflavin kinase / FMN adenylyltransferase: ribF (NTHI1136).
9) FMN => FAD. ATP + FMN <=> Diphosphate + FAD (R00161, EC 2.7.7.2). Catalysed by riboflavin kinase / FMN adenylyltransferase: ribF.

## Further reactions
* FMN => Riboflavin. FMN + H2O <=> Riboflavin + Orthophosphate (R00548, EC 3.1.3.2). Catalysed by acid phosphatase (class B): aphA (NTHI0623).
* Dimethylallyl diphosphate => Dimethylallyl phosphate. Dimethylallyl diphosphate + H2O <=> Dimethylallyl phosphate + Orthophosphate (R12896, EC 3.6.1.-). Catalysed by ADP-ribose diphosphatase: adpP (NTHI0519).
* Prenol => Dimethylallyl phosphate. Prenol + ATP <=> Dimethylallyl phosphate + ADP (R12897, EC 2.7.1.-). Catalysed by hydroxyethylthiazole kinase: thiM (NTHI0540).

The pathway described above: Riboflavin metabolism - Haemophilus influenzae 86-028NP (nontypeable)
KEGG pathway hit00740
Class: Metabolism > Metabolism of cofactors and vitamins
